Vitamins and Cofactor Biosynthesis in Anaerococcus vaginalis PH9
Subsystem of EMBL GEMs Anaerococcus vaginalis PH9, a genome-scale metabolic model of Anaerococcus vaginalis PH9. It holds 3 reactions and 2 genes.
The model file names no subsystems; reactions are grouped by the subsystem or pathway that their identifiers have in BiGG, VMH, KEGG or MetaCyc, so a group may be only a fragment of its pathway.

reaction | equation | compartment | EC | gene rule | PMID
MECDPDH4: 2C-methyl-D-erythritol 2,4 cyclodiphosphate dehydratase | 2-C-methyl-D-erythritol 2,4-cyclodiphosphate + H+ + Ferredoxin (reduced form 4:2) => 1-hydroxy-2-methyl-2-(E)-butenyl 4-diphosphate + H2O + Ferredoxin (oxidized form 4:2) | cytosol | - | WP_026065070.1 | -
MTHFR: 5,10-methylenetetrahydrofolate reductase (FADH2) | FADH2 + H+ + 5,10-Methylenetetrahydrofolate => 5-Methyltetrahydrofolate + FAD | cytosol | 1.7.99.5 | - | -
PPNCL: Phosphopantothenate-cysteine ligase | D-4'-Phosphopantothenate + CTP + L-Cysteine => N-((R)-4-Phosphopantothenoyl)-L-cysteine + CDP + H+ + Phosphate | cytosol | 6.3.2.5 | WP_019115820.1 | -